Histidine metabolism in Actinomyces radingae DSM 9169
Subsystem of EMBL GEMs Actinomyces radingae DSM 9169, a genome-scale metabolic model of Actinomyces radingae DSM 9169. It holds 10 reactions and 10 genes.
The model file names no subsystems; reactions are grouped by the subsystem or pathway that their identifiers have in BiGG, VMH, KEGG or MetaCyc, so a group may be only a fragment of its pathway.

reaction | equation | compartment | EC | gene rule | PMID
PRPPS: Phosphoribosylpyrophosphate synthetase | ATP + Alpha-D-Ribose 5-phosphate ⇌ AMP + H+ + 5-Phospho-alpha-D-ribose 1-diphosphate | cytosol | 2.7.6.1 | WP_058236176.1 | -
ATPPRT: ATP phosphoribosyltransferase | ATP + 5-Phospho-alpha-D-ribose 1-diphosphate → Diphosphate + 1-(5-Phosphoribosyl)-ATP | cytosol | 2.4.2.17 | WP_092648616.1 | -
PRATPP: Phosphoribosyl-ATP pyrophosphatase | H2O + 1-(5-Phosphoribosyl)-ATP → H+ + Diphosphate + 1-(5-Phosphoribosyl)-AMP | cytosol | 3.6.1.31 | WP_058236761.1 | -
PRAMPC: Phosphoribosyl-AMP cyclohydrolase | H2O + 1-(5-Phosphoribosyl)-AMP → 1-(5-Phosphoribosyl)-5-[(5-phosphoribosylamino)methylideneamino]imidazole-4-carboxamide | cytosol | 3.5.4.19 | WP_092648551.1 | -
PRMICI: 1-(5-phosphoribosyl)-5-[(5-phosphoribosylamino)methylideneamino)imidazole-4-carboxamide isomerase | 1-(5-Phosphoribosyl)-5-[(5-phosphoribosylamino)methylideneamino]imidazole-4-carboxamide ⇌ 5-[(5-phospho-1-deoxyribulos-1-ylamino)methylideneamino]-1-(5-phosphoribosyl)imidazole-4-carboxamide | cytosol | 5.3.1.16 | WP_070725872.1 | -
IG3PS: Imidazole-glycerol-3-phosphate synthase | L-Glutamine + 5-[(5-phospho-1-deoxyribulos-1-ylamino)methylideneamino]-1-(5-phosphoribosyl)imidazole-4-carboxamide → 5-Amino-1-(5-Phospho-D-ribosyl)imidazole-4-carboxamide + D-erythro-1-(Imidazol-4-yl)glycerol 3-phosphate + L-Glutamate + H+ | cytosol | 4.1.3.- | WP_092648550.1 | -
IGPDH: Imidazoleglycerol-phosphate dehydratase | D-erythro-1-(Imidazol-4-yl)glycerol 3-phosphate → H2O + 3-(Imidazol-4-yl)-2-oxopropyl phosphate | cytosol | 4.2.1.19 | WP_058236477.1 | -
HSTPT: Histidinol-phosphate transaminase | L-Glutamate + 3-(Imidazol-4-yl)-2-oxopropyl phosphate → 2-Oxoglutarate + L-Histidinol phosphate | cytosol | 2.6.1.9 | WP_070725874.1 | -
HISTP: Histidinol-phosphatase | H2O + L-Histidinol phosphate → L-Histidinol + Phosphate | cytosol | 3.1.3.15 | WP_092649102.1 | -
HISTD: Histidinol dehydrogenase | H2O + L-Histidinol + 2 NAD+ → 3 H+ + L-Histidine + 2 NADH | cytosol | 1.1.1.23 | WP_070725875.1 | -